Cardiolipin Biosynthesis CL(20:4(5Z,8Z,11Z,14Z)/22:5(4Z,7Z,10Z,13Z,16Z)/22:6(4Z,7Z,10Z,13Z,16Z,19Z)/20:3(11Z,14Z,17Z)) (SMP0254069)

Organism: Homo sapiens
Category: Metabolite Pathway / Metabolic

Summary:
Cardiolipin (CL) is an important component of the inner mitochondrial membrane where it constitutes about 20% of the total lipid composition. It is essential for the optimal function of numerous enzymes that are involved in mitochondrial energy metabolism (Wikipedia). Cardiolipin biosynthesis occurs mainly in the mitochondria, but there also exists an alternative synthesis route for CDP-diacylglycerol that takes place in the endoplasmic reticulum. This second route may supplement this pathway. All membrane-localized enzymes are coloured dark green in the image. First, dihydroxyacetone phosphate (or glycerone phosphate) from glycolysis is used by the cytosolic enzyme glycerol-3-phosphate dehydrogenase [NAD(+)] to synthesize sn-glycerol 3-phosphate. Second, the mitochondrial outer membrane enzyme glycerol-3-phosphate acyltransferase esterifies an acyl-group to the sn-1 position of sn-glycerol 3-phosphate to form 1-acyl-sn-glycerol 3-phosphate (lysophosphatidic acid or LPA). Third, the enzyme 1-acyl-sn-glycerol-3-phosphate acyltransferase converts LPA into phosphatidic acid (PA or 1,2-diacyl-sn-glycerol 3-phosphate) by esterifying an acyl-group to the sn-2 position of the glycerol backbone. PA is then transferred to the inner mitochondrial membrane to continue cardiolipin synthesis. Fourth, magnesium-dependent phosphatidate cytidylyltransferase catalyzes the conversion of PA into CDP-diacylglycerol. Fifth, CDP-diacylglycerol--glycerol-3-phosphate 3-phosphatidyltransferase synthesizes phosphatidylglycerophosphate (PGP). Sixth, phosphatidylglycerophosphatase and protein-tyrosine phosphatase dephosphorylates PGP to form phosphatidylglycerol (PG). Last, cardiolipin synthase catalyzes the synthesis of cardiolipin by transferring a phosphatidyl group from a second CDP-diacylglycerol to PG. It requires a divalent metal cation cofactor.

Reactions among these elements:
1. Dihydroxyacetone phosphate + NADH => Glycerol 3-phosphate + NAD; catalyst: Glycerol-3-phosphate dehydrogenase [NAD(+)], cytoplasmic (GPD1)
2. Arachidonyl-CoA + Glycerol 3-phosphate => Coenzyme A + LysoPA(20:4(5Z,8Z,11Z,14Z)/0:0); catalyst: Glycerol-3-phosphate acyltransferase (GPAM)
3. LysoPA(20:4(5Z,8Z,11Z,14Z)/0:0) + Osbondoyl-CoA => PA(20:4(5Z,8Z,11Z,14Z)/22:5(4Z,7Z,10Z,13Z,16Z)) + Coenzyme A; catalyst: 1-Acyl-sn-glycerol-3-phosphate acyltransferase epsilon (AGPAT5)
4. Cytidine triphosphate + PA(20:4(5Z,8Z,11Z,14Z)/22:5(4Z,7Z,10Z,13Z,16Z)) => Pyrophosphate + CDP-DG(20:4(5Z,8Z,11Z,14Z)/22:5(4Z,7Z,10Z,13Z,16Z)); catalyst: Phosphatidate cytidylyltransferase 2 (CDS2)
5. CDP-DG(20:4(5Z,8Z,11Z,14Z)/22:5(4Z,7Z,10Z,13Z,16Z)) + Glycerol 3-phosphate => PGP(20:4(5Z,8Z,11Z,14Z)/22:5(4Z,7Z,10Z,13Z,16Z)) + Cytidine monophosphate; catalyst: CDP-diacylglycerol--glycerol-3-phosphate 3-phosphatidyltransferase, mitochondrial (PGS1)

Proteins:
Glycerol-3-phosphate dehydrogenase [NAD(+)], cytoplasmic (GPD1, P21695); 1-Acyl-sn-glycerol-3-phosphate acyltransferase epsilon (AGPAT5, Q9NUQ2); Phosphatidate cytidylyltransferase 2 (CDS2, O95674); CDP-diacylglycerol--glycerol-3-phosphate 3-phosphatidyltransferase, mitochondrial (PGS1, Q32NB8); Phosphatidylglycerophosphatase and protein-tyrosine phosphatase 1 (PTPMT1, Q8WUK0); Cardiolipin synthase (CRLS1, Q9UJA2); Glycerol-3-phosphate acyltransferase

Genes in the diagram:
GPAM

Metabolites:
Arachidonyl-CoA; CDP-DG(20:4(5Z,8Z,11Z,14Z)/22:5(4Z,7Z,10Z,13Z,16Z)); Coenzyme A; Cytidine monophosphate; Cytidine triphosphate; Dihydroxyacetone phosphate; Glycerol 3-phosphate; Hydrogen Ion; LysoPA(20:4(5Z,8Z,11Z,14Z)/0:0); NAD; NADH; Osbondoyl-CoA; PA(20:4(5Z,8Z,11Z,14Z)/22:5(4Z,7Z,10Z,13Z,16Z)); PG(16:0/16:0); PGP(20:4(5Z,8Z,11Z,14Z)/22:5(4Z,7Z,10Z,13Z,16Z)); Phosphate; Pyrophosphate; Water

References:
PMID 16678169, PMID 21173190, PMID 22409430, PMID 16460752, PMID 24549054, PMID 7772607, PMID 14702039, PMID 17974005